Glyoxylate and dicarboxylate metabolism in Mycobacterium intracellulare ATCC 13950
Subsystem of 487521.10 (emmamglass/ProbioticsAndWomensHealth), a genome-scale metabolic model of Mycobacterium intracellulare ATCC 13950. It holds 13 reactions and 41 genes.
The model file names no subsystems; reactions are grouped by the subsystem or pathway that their identifiers have in BiGG, VMH, KEGG or MetaCyc, so a group may be only a fragment of its pathway.
Gene identifiers with a prefix, such as mmas:MYMAC_006077, appear to be sequence matches in KEGG and can belong to other species.

1. Aminomethyltransferase, EC 1.4.4.2, 1.8.1.4, 2.1.2.10
   Glycine + NAD + Tetrahydrofolate <-> NADH + CO2 + NH3 + 5-10-Methylenetetrahydrofolate  (cytosol)
   Genes: mmas:MYMAC_006077 or mia:OCU_45540 or mia:OCU_22490 or nsr:NS506_03143 or gsb:GSUB_12350 or mit:OCO_27210 or cthm:CFE_2278 or mia:OCU_27030 or nbr:O3I_019205

2. (3R)-3-Hydroxybutanoyl-CoA hydro-lyase, EC 4.2.1.55
   (R)-3-Hydroxybutanoyl-CoA <-> H2O + Crotonyl-CoA  (cytosol)
   Genes: ibu:IB211_00613 or dwd:DSCW_55620 or mxa:MXAN_3019 or gom:D7316_03230 or rbm:TEF_02605

3. ICL, EC 4.1.3.1
   D-threo-Isocitric acid <-> Succinate + Glyoxalate  (cytosol)
   Genes: mia:OCU_26010 or mia:OCU_45490

4. Oxalate:CoA ligase (AMP-forming), EC 6.2.1.8
   Oxalate + ATP + CoA -> Oxalyl-CoA + PPi + AMP + H+  (cytosol)
   Genes: shy:SHJG_1066

5. Oxalyl-Coa Carboxy-Lyase (Formyl-Coa-Forming), EC 4.1.1.8
   H+ + Oxalyl-CoA -> Formyl-CoA + CO2  (cytosol)
   Genes: mit:OCO_50210

6. Phosphoglycolate Phosphatase, Glyoxysomal, EC 3.1.3.18
   2-Phosphoglycolate + H2O -> Phosphate + Glycolate  (cytosol)
   Genes: cgy:CGLY_10085 or mit:OCO_21930

7. (S)-2-Hydroxy-Acid Oxidase, EC 1.1.3.15
   Glycolate + O2 -> Glyoxalate + H2O2  (cytosol)
   Genes: mia:OCU_21570 or mit:OCO_15090

8. (2S)-ethylmalonyl-CoA epimerase, EC 5.1.99.1
   Ethylmalonyl-CoA <-> (2R)-ethylmalonyl-CoA  (cytosol)
   Genes: mit:OCO_16060 or mchi:AN480_12330 or mir:OCQ_17490

9. CAT, EC 1.11.1.21, 1.11.1.6
   2 H2O2 -> 2 H2O + O2  (cytosol)
   Genes: mit:OCO_39140 or rsa:RSal33209_0845 or scya:EJ357_38980 or mia:OCU_33500

10. Oxalate Decarboxylase, EC 4.1.1.2
   H+ + Oxalate -> CO2 + Formate  (cytosol)
   Genes: rpt:Rpal_1526

11. Nad+ Oxidoreductase, EC 1.17.1.9, 1.2.1.2
   Formate + NAD -> NADH + CO2  (cytosol)
   Genes: art:Arth_3721 or mvq:MYVA_4223 or fer:FNB15_07535 or mcb:Mycch_3840 or bih:BIP78_0424 or msm:MSMEG_3521 or rlu:RLEG12_29635 or dsf:UWK_01281 or mit:OCO_48400

12. rxn03440, EC 4.2.1.148
   L-erythro-3-Methylmalyl-CoA <-> Mesaconyl-CoA + H2O  (cytosol)
   Genes: cyy:CPC19_06535

13. Hydroxypyruvate Aldose-Ketose-Isomerase, EC 5.3.1.22
   Hydroxypyruvate <-> Tartronate semialdehyde  (cytosol)
   Genes: paut:Pdca_36570

Genes: mmas:MYMAC_006077, mia:OCU_45540, mia:OCU_22490, nsr:NS506_03143, gsb:GSUB_12350, mit:OCO_27210, cthm:CFE_2278, mia:OCU_27030, nbr:O3I_019205, art:Arth_3721, mvq:MYVA_4223, fer:FNB15_07535, mcb:Mycch_3840, bih:BIP78_0424, msm:MSMEG_3521, rlu:RLEG12_29635, dsf:UWK_01281, mit:OCO_48400, mia:OCU_21570, mit:OCO_15090, ibu:IB211_00613, dwd:DSCW_55620, mxa:MXAN_3019, gom:D7316_03230, rbm:TEF_02605, mia:OCU_26010, mia:OCU_45490, shy:SHJG_1066, cgy:CGLY_10085, mit:OCO_21930, mit:OCO_16060, mchi:AN480_12330, mir:OCQ_17490, mit:OCO_39140, rsa:RSal33209_0845, scya:EJ357_38980, mia:OCU_33500, rpt:Rpal_1526, cyy:CPC19_06535, paut:Pdca_36570, mit:OCO_50210